Pantothenate and CoA biosynthesis - Listeria monocytogenes F2365 (serotype 4b)
KEGG pathway lmf00770
Organism: Listeria monocytogenes F2365 (serotype 4b) (Prokaryotes > Bacteria > Bacilli > Listeria)
Derived from the reference map by orthology, which does not show that the pathway is active here.
Class: Metabolism > Metabolism of cofactors and vitamins

## Pantothenate biosynthesis, valine/L-aspartate => pantothenate (module M00119, complete in this genome)
Step 1: L-Valine <=> 3-Methyl-2-oxobutanoic acid. L-Valine + 2-Oxoglutarate <=> 3-Methyl-2-oxobutanoic acid + L-Glutamate (R01214, EC 2.6.1.42). Catalysed by branched-chain amino acid aminotransferase: ilvE (LMOf2365_0999).
Step 2: 3-Methyl-2-oxobutanoic acid => 2-Dehydropantoate. 5,10-Methylenetetrahydrofolate + 3-Methyl-2-oxobutanoic acid + H2O <=> Tetrahydrofolate + 2-Dehydropantoate (R01226, EC 2.1.2.11). Catalysed by 3-methyl-2-oxobutanoate hydroxymethyltransferase: panB (LMOf2365_1931).
Step 3: 2-Dehydropantoate <=> (R)-Pantoate. (R)-Pantoate + NADP+ <=> 2-Dehydropantoate + NADPH + H+ (R02472, EC 1.1.1.169). Catalysed by 2-dehydropantoate 2-reductase: panE (LMOf2365_2077).
Step 4: New starting compound: L-Aspartate => beta-Alanine. L-Aspartate <=> beta-Alanine + CO2 (R00489, EC 4.1.1.11). Catalysed by aspartate 1-decarboxylase: panD (LMOf2365_1929).
Step 5: (R)-Pantoate + beta-Alanine => Pantothenate. ATP + (R)-Pantoate + beta-Alanine <=> AMP + Diphosphate + Pantothenate (R02473, EC 6.3.2.1). Catalysed by pantoate--beta-alanine ligase: panC (LMOf2365_1930).

## Coenzyme A biosynthesis, pantothenate => CoA (module M00120, complete in this genome)
Step 1: Pantothenate => D-4'-Phosphopantothenate. ATP + Pantothenate <=> ADP + D-4'-Phosphopantothenate (R03018, EC 2.7.1.33). Catalysed by type I pantothenate kinase: coaA (LMOf2365_0944); type III pantothenate kinase: LMOf2365_0232.
Step 2: D-4'-Phosphopantothenate => (R)-4'-Phosphopantothenoyl-L-cysteine. CTP + D-4'-Phosphopantothenate + L-Cysteine <=> CMP + Diphosphate + (R)-4'-Phosphopantothenoyl-L-cysteine (R04231, EC 6.3.2.5). Catalysed by phosphopantothenoylcysteine decarboxylase / phosphopantothenate---cysteine ligase: coaBC (LMOf2365_1853).
Step 3: (R)-4'-Phosphopantothenoyl-L-cysteine => Pantetheine 4'-phosphate. (R)-4'-Phosphopantothenoyl-L-cysteine <=> Pantetheine 4'-phosphate + CO2 (R03269, EC 4.1.1.36). Catalysed by phosphopantothenoylcysteine decarboxylase / phosphopantothenate---cysteine ligase: coaBC.
Step 4: Pantetheine 4'-phosphate <=> Dephospho-CoA. ATP + Pantetheine 4'-phosphate <=> Diphosphate + Dephospho-CoA (R03035, EC 2.7.7.3). Catalysed by pantetheine-phosphate adenylyltransferase: coaD (LMOf2365_2083).
Step 5: Dephospho-CoA => CoA. ATP + Dephospho-CoA <=> ADP + CoA (R00130, EC 2.7.1.24). Catalysed by dephospho-CoA kinase: coaE (LMOf2365_1585).

## Further reactions
* CoA + Apo-[acyl-carrier protein] => Acyl-carrier protein + Adenosine 3',5'-bisphosphate. CoA + Apo-[acyl-carrier protein] <=> Adenosine 3',5'-bisphosphate + Acyl-carrier protein (R01625, EC 2.7.8.7). Catalysed by holo-[acyl-carrier protein] synthase: acpS (LMOf2365_0904).
* Pyruvate => (S)-2-Acetolactate. (S)-2-Acetolactate + CO2 <=> 2 Pyruvate (R00226, EC 2.2.1.6). Catalysed by acetolactate synthase I/II/III large subunit: ilvB (LMOf2365_2007), alsS (LMOf2365_2030); acetolactate synthase I/III small subunit: ilvN (LMOf2365_2008).
* (S)-2-Acetolactate => (R)-2,3-Dihydroxy-3-methylbutanoate. (R)-2,3-Dihydroxy-3-methylbutanoate + NADP+ <=> (S)-2-Acetolactate + NADPH + H+ (R04439, EC 1.1.1.86). Catalysed by ketol-acid reductoisomerase: ilvC (LMOf2365_2009).
* (R)-2,3-Dihydroxy-3-methylbutanoate => 3-Methyl-2-oxobutanoic acid. (R)-2,3-Dihydroxy-3-methylbutanoate <=> 3-Methyl-2-oxobutanoic acid + H2O (R04441, EC 4.2.1.9). Catalysed by dihydroxy-acid dehydratase: ilvD (LMOf2365_2006).
* Pantetheine => Pantetheine 4'-phosphate. ATP + Pantetheine <=> ADP + Pantetheine 4'-phosphate (R02971, EC 2.7.1.33). Catalysed by type I pantothenate kinase: coaA; type III pantothenate kinase: LMOf2365_0232.
* N-((R)-Pantothenoyl)-L-cysteine => (R)-4'-Phosphopantothenoyl-L-cysteine. ATP + N-((R)-Pantothenoyl)-L-cysteine <=> ADP + (R)-4'-Phosphopantothenoyl-L-cysteine (R04391, EC 2.7.1.33). Catalysed by type I pantothenate kinase: coaA; type III pantothenate kinase: LMOf2365_0232.

## Modules complete in this genome
* Valine/isoleucine biosynthesis, pyruvate => valine / 2-oxobutanoate => isoleucine (M00019)
* Pantothenate biosynthesis, valine/L-aspartate => pantothenate (M00119)
* Coenzyme A biosynthesis, pantothenate => CoA (M00120)
